Fatty acid elongation in Ligilactobacillus salivarius
Subsystem of 1624.699 (emmamglass/ProbioticsAndWomensHealth), a genome-scale metabolic model of Ligilactobacillus salivarius. It holds 7 reactions and 1 gene.
The model file names no subsystems; reactions are grouped by the subsystem or pathway that their identifiers have in BiGG, VMH, KEGG or MetaCyc, so a group may be only a fragment of its pathway.
The model names genes by KEGG entries, such as dex:HWD60_13890. These are probably homologs, not this organism's own genes.

1. Enoyl-Coa Hydratase (C8:0) (rxn34729_c), EC 4.2.1.17, 4.2.1.74
   (S)-Hydroxyoctanoyl-CoA <=> (2E)-Octenoyl-CoA + H2O  (cytosol)
   Genes: dex:HWD60_13890

2. Enoyl-Coa Hydratase (C6:0) (rxn34728_c), EC 4.2.1.-, 4.2.1.17, 4.2.1.74
   (S)-Hydroxyhexanoyl-CoA <=> (2E)-Hexenoyl-CoA + H2O  (cytosol)
   Genes: dex:HWD60_13890

3. Enoyl-Coa Hydratase (C14:0) (rxn34732_c), EC 4.2.1.17, 4.2.1.74
   (S)-3-Hydroxytetradecanoyl-CoA <=> (2E)-Tetradecenoyl-CoA + H2O  (cytosol)
   Genes: dex:HWD60_13890

4. Enoyl-Coa Hydratase (C12:0) (rxn34731_c), EC 4.2.1.17, 4.2.1.74
   (S)-3-Hydroxydodecanoyl-CoA <=> (2E)-Dodecenoyl-CoA + H2O  (cytosol)
   Genes: dex:HWD60_13890

5. Enoyl-Coa Hydratase (C10:0) (rxn34730_c), EC 4.2.1.17, 4.2.1.74
   (S)-Hydroxydecanoyl-CoA <=> (2E)-Decenoyl-CoA + H2O  (cytosol)
   Genes: dex:HWD60_13890

6. (3S)-3-Hydroxyacyl-CoA hydro-lyase (rxn06216_c), EC 4.2.1.-, 4.2.1.134, 4.2.1.17
   (S)-3-Hydroxyacyl-CoA <=> trans-2-Enoyl-CoA + H2O  (cytosol)
   Genes: dex:HWD60_13890

7. Enoyl-Coa Hydratase (C16:0) (rxn34733_c), EC 4.2.1.17, 4.2.1.74
   (S)-3-Hydroxyhexadecanoyl-CoA <=> (2E)-Hexadecenoyl-CoA + H2O  (cytosol)
   Genes: dex:HWD60_13890